bin_6.draft (msysbio/microbetag): Inositol phosphate metabolism
Organism: an organism or community that the file does not name
5 reactions and 5 genes.
The model file names no subsystems; reactions are grouped by the subsystem or pathway that their identifiers have in BiGG, VMH, KEGG or MetaCyc, so a group may be only a fragment of its pathway.

- H2O + Inositol 1-phosphate -> Phosphate + L-Inositol in the cytosol. 1D-myo-Inositol 1-phosphate phosphohydrolase (EC 3.1.3.25), encoded by bin_6.peg.1822 or bin_6.peg.3857.
- ATP + 5-Dehydro-2-deoxy-D-gluconate -> ADP + H+ + DKHP in the cytosol. ATP:5-dehydro-2-deoxy-D-gluconate 6-phosphotransferase (EC 2.7.1.92), encoded by bin_6.peg.2940.
- 5-Deoxy glucuronic acid <-> DKH in the cytosol. 5-Deoxy-glucuranate isomerase (EC 5.3.1.-), encoded by bin_6.peg.2936.
- H2O + Inositol 4-phosphate -> Phosphate + L-Inositol in the cytosol. 1D-myo-Inositol 4-phosphate phosphohydrolase (EC 3.1.3.25), encoded by bin_6.peg.1822 or bin_6.peg.3857.
- 2-Inosose -> H2O + DKDI in the cytosol. 2,4,6/3,5-Pentahydroxycyclohexanone hydro-lyase (EC 4.2.1.44), encoded by bin_6.peg.2938.

Genes: bin_6.peg.1822, bin_6.peg.3857, bin_6.peg.2940, bin_6.peg.2936, bin_6.peg.2938